One subsystem of Bacteroides sp. 2_1_33B (cgj-tang/MAMBO_MCMC_run), a genome-scale metabolic model of Bacteroides sp.: 4 reactions and 4 genes.
The model file names no subsystems; reactions are grouped by the subsystem or pathway that their identifiers have in BiGG, VMH, KEGG or MetaCyc, so a group may be only a fragment of its pathway.

reaction | equation | compartment | EC | gene rule | PMID
S-adenosylmethione:2-demthylmenaquinone methyltransferase (menaquinone 8) | 2-Demethylmenaquinone 8 + S-Adenosyl-L-methionine <-> S-Adenosyl-L-homocysteine + H+ + Menaquinone 8 | cytosol | - | 0000000.0.peg.1313 [g103] or 0000000.0.peg.2537 [g104] | -
2-heptaprenyl-1,4-naphthoquinone methyltransferase (EC 2.1.1.163) | S-Adenosyl-L-methionine + Demethylphylloquinone <-> S-Adenosyl-L-homocysteine + H+ + phylloquinone | cytosol | 2.1.1.- | 0000000.0.peg.1313 [g103] or 0000000.0.peg.2537 [g104] or 0000000.0.peg.2537 [g104] | -
1,4-dihydroxy-2-naphthoate octaprenyltransferase (EC 2.5.1.74) | 1,4-Dihydroxy-2-naphthoate + Phytyl diphosphate <-> CO2 + Demethylphylloquinone + H+ + Diphosphate | cytosol | 2.5.1.74 | 0000000.0.peg.1146 [g226] | -
2-succinyl-5-enolpyruvyl-6-hydroxy-3-cyclohexene-1-carboxylic-acid synthase | 2-Oxoglutarate + H+ + Isochorismate -> 2-Succinyl-5-enolpyruvyl-6-hydroxy-3-cyclohexene-1-carboxylate + CO2 | cytosol | 2.2.1.9 | 0000000.0.peg.407 [g622] | -

Subsystem: Ubiquinone and other terpenoid-quinone biosynthesis